Eubacterium_rectale_M104_1_kbase_refined (hzauzqy/Exogenous-Nutrients): Pyrimidine synthesis
Organism: an organism or community that the file does not name
18 reactions and 11 genes.

reaction | equation | compartment | EC | gene rule | PMID
Carbamoyl-Phosphate Synthase (Glutamine-Hydrolysing) | 2 ATP + L-glutamine + Water + Bicarbonate -> 2 ADP + Carbamoyl phosphate + L-glutamate + 2 proton + hydrogenphosphate | cytosol | 6.3.5.5 | Eubacterium_rectale_M104_1.fna_assembly.RAST.CDS.2333 and Eubacterium_rectale_M104_1.fna_assembly.RAST.CDS.2332 | -
aspartate carbamoyltransferase | L-aspartate + Carbamoyl phosphate -> N-Carbamoyl-L-aspartate + proton + hydrogenphosphate | cytosol | 2.1.3.2 | Eubacterium_rectale_M104_1.fna_assembly.RAST.CDS.637 or Eubacterium_rectale_M104_1.fna_assembly.RAST.CDS.638 | -
Dihydroorotase | (S)-dihydroorotate + Water <-> N-Carbamoyl-L-aspartate + proton | cytosol | 3.5.2.3 | Eubacterium_rectale_M104_1.fna_assembly.RAST.CDS.1076 | -
CTP Synthase (Glutamine) | ATP + L-glutamine + Water + UTP -> ADP + CTP + L-glutamate + 2 proton + hydrogenphosphate | cytosol | 6.3.4.2 | Eubacterium_rectale_M104_1.fna_assembly.RAST.CDS.2369 | -
dihydoorotic acid dehydrogenase NAD | (S)-dihydroorotate + Nicotinamide adenine dinucleotide <-> proton + Nicotinamide adenine dinucleotide - reduced + Orotate | cytosol | - | Eubacterium_rectale_M104_1.fna_assembly.RAST.CDS.765 or Eubacterium_rectale_M104_1.fna_assembly.RAST.CDS.766 | -
Orotidine-5-phosphate pyrophosphate phosphoribosyltransferase | Orotate + 5-Phospho-alpha-D-ribose 1-diphosphate -> Orotidine 5-phosphate + Diphosphate | cytosol | - | Eubacterium_rectale_M104_1.fna_assembly.RAST.CDS.740 | -
Orotidine-5-Phosphate Decarboxylase | proton + Orotidine 5-phosphate -> Carbon dioxide + UMP | cytosol | 4.1.1.23 | Eubacterium_rectale_M104_1.fna_assembly.RAST.CDS.767 | -
cytidine kinase (dCTP:Cytidine) | Cytidine + dCTP -> CMP + dCDP + proton | cytosol | - | Eubacterium_rectale_M104_1.fna_assembly.RAST.CDS.645 | -
cytidine kinase (dUTP:Cytidine) | Cytidine + dUTP -> CMP + dUDP + proton | cytosol | - | Eubacterium_rectale_M104_1.fna_assembly.RAST.CDS.645 | -
cytidine kinase (dATP:Cytidine) | Cytidine + dATP -> CMP + dADP + proton | cytosol | - | Eubacterium_rectale_M104_1.fna_assembly.RAST.CDS.645 | -
cytidine kinase (dGTP:Cytidine) | Cytidine + dGTP -> CMP + dGDP + proton | cytosol | - | Eubacterium_rectale_M104_1.fna_assembly.RAST.CDS.645 | -
cytidine kinase (dTTP:Cytidine) | Cytidine + dTTP -> CMP + dTDP + proton | cytosol | - | Eubacterium_rectale_M104_1.fna_assembly.RAST.CDS.645 | -
uridine kinase (UTP:Uridine) | Uridine + UTP -> proton + UDP + UMP | cytosol | - | Eubacterium_rectale_M104_1.fna_assembly.RAST.CDS.645 | -
uridine kinase (dCTP:Uridine) | dCTP + Uridine -> dCDP + proton + UMP | cytosol | - | Eubacterium_rectale_M104_1.fna_assembly.RAST.CDS.645 | -
uridine kinase (dUTP:Uridine) | dUTP + Uridine -> dUDP + proton + UMP | cytosol | - | Eubacterium_rectale_M104_1.fna_assembly.RAST.CDS.645 | -
uridine kinase (dATP:Uridine) | dATP + Uridine -> dADP + proton + UMP | cytosol | - | Eubacterium_rectale_M104_1.fna_assembly.RAST.CDS.645 | -
uridine kinase (dGTP:Uridine) | dGTP + Uridine -> dGDP + proton + UMP | cytosol | - | Eubacterium_rectale_M104_1.fna_assembly.RAST.CDS.645 | -
uridine kinase (dTTP:Uridine) | dTTP + Uridine -> dTDP + proton + UMP | cytosol | - | Eubacterium_rectale_M104_1.fna_assembly.RAST.CDS.645 | -